Model Exported from COBRA Toolbox (emilpaulitz/PCM): MetaCyc:polyisoprenoid biosynthesis
Organism: an organism or community that the file does not name
13 reactions and 8 genes.

1. (2E,6E)-farnesyl diphosphate synthase (FPPS_h_EXP_1), EC 2.5.1.10
   [PR0101] Isopentenyl_diphosphate + Geranyl_diphosphate => Diphosphate, Pyrophosphate + [PR010301] trans_trans-Farnesyl_diphosphate  (chloroplast)
   Genes: ATTsu_0_3G23620

2. farnesyl diphosphate:isopentenyl diphosphate farnesyl cistransferase (R05555_EXP_1)
   3 H+, proton + [PR0101] Isopentenyl_diphosphate + [PR010301] trans_trans-Farnesyl_diphosphate => Diphosphate, Pyrophosphate + trans,trans,cis-Geranylgeranyl diphosphate  (chloroplast)
   Genes: ATTsu_0_2G18590
   Note: Imported from aragem model, gpr from Uniprot

3. farnesyl diphosphate:isopentenyl diphosphate farnesyl cistransferase (R05555_EXP_2)
   3 H+, proton + [PR0101] Isopentenyl_diphosphate + [PR010301] trans_trans-Farnesyl_diphosphate => Diphosphate, Pyrophosphate + trans,trans,cis-Geranylgeranyl diphosphate  (chloroplast)
   Genes: ATTsu_0_3G23620
   Note: Imported from aragem model, gpr from Uniprot

4. farnesyl diphosphate:isopentenyl diphosphate farnesyl cistransferase (R05555_EXP_3)
   3 H+, proton + [PR0101] Isopentenyl_diphosphate + [PR010301] trans_trans-Farnesyl_diphosphate => Diphosphate, Pyrophosphate + trans,trans,cis-Geranylgeranyl diphosphate  (chloroplast)
   Genes: ATTsu_0_3G23650
   Note: Imported from aragem model, gpr from Uniprot

5. farnesyl diphosphate:isopentenyl diphosphate farnesyl cistransferase (R05555_EXP_4)
   3 H+, proton + [PR0101] Isopentenyl_diphosphate + [PR010301] trans_trans-Farnesyl_diphosphate => Diphosphate, Pyrophosphate + trans,trans,cis-Geranylgeranyl diphosphate  (chloroplast)
   Genes: ATTsu_0_3G23670
   Note: Imported from aragem model, gpr from Uniprot

6. farnesyl diphosphate:isopentenyl diphosphate farnesyl cistransferase (R05555_EXP_5)
   3 H+, proton + [PR0101] Isopentenyl_diphosphate + [PR010301] trans_trans-Farnesyl_diphosphate => Diphosphate, Pyrophosphate + trans,trans,cis-Geranylgeranyl diphosphate  (chloroplast)
   Genes: ATTsu_0_3G38330
   Note: Imported from aragem model, gpr from Uniprot

7. farnesyl diphosphate:isopentenyl diphosphate farnesyl cistransferase (R05555_EXP_6)
   3 H+, proton + [PR0101] Isopentenyl_diphosphate + [PR010301] trans_trans-Farnesyl_diphosphate => Diphosphate, Pyrophosphate + trans,trans,cis-Geranylgeranyl diphosphate  (chloroplast)
   Genes: ATTsu_0_3G39100
   Note: Imported from aragem model, gpr from Uniprot

8. farnesyl diphosphate:isopentenyl diphosphate farnesyl cistransferase (R05555_EXP_7)
   3 H+, proton + [PR0101] Isopentenyl_diphosphate + [PR010301] trans_trans-Farnesyl_diphosphate => Diphosphate, Pyrophosphate + trans,trans,cis-Geranylgeranyl diphosphate  (chloroplast)
   Genes: ATTsu_0_4G44060
   Note: Imported from aragem model, gpr from Uniprot

9. (2E,6E)-farnesyl diphosphate synthase (FPPS_h_EXP_2), EC 2.5.1.10
   [PR0101] Isopentenyl_diphosphate + Geranyl_diphosphate => Diphosphate, Pyrophosphate + [PR010301] trans_trans-Farnesyl_diphosphate  (chloroplast)
   Genes: ATTsu_0_3G23650

10. (2E,6E)-farnesyl diphosphate synthase (FPPS_h_EXP_3), EC 2.5.1.10
   [PR0101] Isopentenyl_diphosphate + Geranyl_diphosphate => Diphosphate, Pyrophosphate + [PR010301] trans_trans-Farnesyl_diphosphate  (chloroplast)
   Genes: ATTsu_0_3G23670

11. (2E,6E)-farnesyl diphosphate synthase (FPPS_h_EXP_4), EC 2.5.1.10
   [PR0101] Isopentenyl_diphosphate + Geranyl_diphosphate => Diphosphate, Pyrophosphate + [PR010301] trans_trans-Farnesyl_diphosphate  (chloroplast)
   Genes: ATTsu_0_3G38330

12. (2E,6E)-farnesyl diphosphate synthase (FPPS_h_EXP_5), EC 2.5.1.10
   [PR0101] Isopentenyl_diphosphate + Geranyl_diphosphate => Diphosphate, Pyrophosphate + [PR010301] trans_trans-Farnesyl_diphosphate  (chloroplast)
   Genes: ATTsu_0_3G39100

13. (2E,6E)-farnesyl diphosphate synthase (FPPS_h_EXP_6), EC 2.5.1.10
   [PR0101] Isopentenyl_diphosphate + Geranyl_diphosphate => Diphosphate, Pyrophosphate + [PR010301] trans_trans-Farnesyl_diphosphate  (chloroplast)
   Genes: ATTsu_0_4G45680